Tyrosine metabolism in Gardnerella vaginalis
Subsystem of 2702.334 (emmamglass/bacterialvaginosis_interactions), a genome-scale metabolic model of Gardnerella vaginalis. It holds 5 reactions and 4 genes.
The model file names no subsystems; reactions are grouped by the subsystem or pathway that their identifiers have in BiGG, VMH, KEGG or MetaCyc, so a group may be only a fragment of its pathway.
Identifiers like aad:TC41_0457 are KEGG genes, often of other species, which seem to stand in for this genome's matching genes.

reaction | equation | compartment | EC | gene rule | PMID
rxn03041_c: 5-Oxopent-3-ene-1,2,5-tricarboxylate carboxy-lyase | 5-Carboxy-2-oxohept-3-enedioate + H+ -> 2-Hydroxyhepta-2,4-dienedioate + CO2 | cytosol | 4.1.1.68 | aad:TC41_0457 | -
rxn02885_c: rxn02885 | 2-Oxohept-3-enedioate <-> 2-Hydroxyhepta-2,4-dienedioate | cytosol | 5.3.2.M1, 5.3.3.- | aad:TC41_0457 | -
rxn38318_c: 3,4-Dihydroxyphenylglycolaldehyde Reductase | 3,4-Dihydroxymandelaldehyde + NADH + H+ <-> 3,4-Dihydroxyphenylethyleneglycol + NAD | cytosol | 1.1.1.1 | gva:HMPREF0424_0254 | -
rxn02397_c: 3-(4-Hydroxyphenyl)pyruvate keto-enol-isomerase | p-hydroxyphenylpyruvate -> 4-Hydroxy-enol-phenylpyruvate | cytosol | 5.3.2.1 | tee:Tel_09965 | -
rxn01494_c: 3,4-Dihydroxy-L-Phenylalanine:Oxygen 4,5-Oxidoreductase (Recyclizing) | O2 + L-Dopa -> 4-(L-Alanin-3-yl)-2-hydroxy-cis,cis-muconate 6-semialdehyde + H+ | cytosol | 1.13.11.-, 1.13.11.29 | mtv:RVBD_0781 | -

Genes: aad:TC41_0457, gva:HMPREF0424_0254, tee:Tel_09965, mtv:RVBD_0781